One subsystem of KBase model GCF_000024925.1, a genome-scale metabolic model of Sanguibacter keddieii DSM 10542: 12 reactions and 19 genes.
The model file names no subsystems; reactions are grouped by the subsystem or pathway that their identifiers have in BiGG, VMH, KEGG or MetaCyc, so a group may be only a fragment of its pathway.

1. N-Acetyl-D-glucosamine-6-phosphate amidohydrolase, EC 3.5.1.25
   H2O + N-Acetyl-D-glucosamine 6-phosphate ⇌ Acetate + D-Glucosamine phosphate  (cytosol)
   Genes: SKED_RS00935 and SKED_RS00305 and SKED_RS00435
   KEGG R02059

2. D-glucosamine-6-phosphate aminohydrolase (ketol isomerizing), EC 3.5.99.6
   H2O + D-Glucosamine phosphate → NH3 + D-fructose-6-phosphate  (cytosol)
   Genes: SKED_RS00320 or SKED_RS00955
   KEGG R00765

3. D-Glucosamine 1-phosphate 1,6-phosphomutase, EC 5.4.2.10
   D-Glucosamine1-phosphate ⇌ D-Glucosamine phosphate  (cytosol)
   Genes: SKED_RS14400
   KEGG R02060

4. UDP-N-acetylmuramate:NADP+ oxidoreductase, EC 1.1.1.158, 1.3.1.98
   NADP + UDP-MurNAc ⇌ NADPH + H+ + UDP-N-acetylglucosamine enolpyruvate  (cytosol)
   Genes: SKED_RS03765
   KEGG R03192

5. Phosphoenolpyruvate:UDP-N-acetyl-D-glucosamine 1-carboxyvinyl-transferase, EC 2.5.1.7
   UDP-N-acetylglucosamine + Phosphoenolpyruvate ⇌ Phosphate + UDP-N-acetylglucosamine enolpyruvate  (cytosol)
   Genes: SKED_RS05445 and SKED_RS06520
   KEGG R00660

6. chitobiose N-acetylglucosaminohydrolase, EC 3.2.1.52
   H2O + Chitobiose → 2 N-Acetyl-D-glucosamine  (cytosol)
   Genes: SKED_RS04060 and SKED_RS00310
   KEGG R00022

7. N-acetyl-D-glucosamine 2-epimerase, EC 2.7.1.59, 5.1.3.8
   N-Acetyl-D-glucosamine ⇌ N-Acetyl-D-mannosamine  (cytosol)
   Genes: SKED_RS04960
   KEGG R01207

8. Acetyl-CoA:D-glucosamine-1-phosphate N-acetyltransferase, EC 2.3.1.157
   Acetyl-CoA + D-Glucosamine1-phosphate → CoA + H+ + N-Acetyl-D-glucosamine1-phosphate  (cytosol)
   Genes: SKED_RS14815
   KEGG R05332

9. UTP:N-acetyl-alpha-D-glucosamine-1-phosphate uridylyltransferase, EC 2.7.7.23
   UTP + N-Acetyl-D-glucosamine1-phosphate ⇌ PPi + UDP-N-acetylglucosamine  (cytosol)
   Genes: SKED_RS14815
   KEGG R00416

10. UDP-N-acetyl-D-glucosamine 2-epimerase, EC 3.2.1.183, 5.1.3.14
   H2O + UDP-N-acetylglucosamine → UDP + N-Acetyl-D-mannosamine  (cytosol)
   Genes: SKED_RS04245 and SKED_RS04290
   KEGG R00414

11. UDP-N-acetyl-D-glucosamine 4-epimerase, EC 5.1.3.2, 5.1.3.7
   UDP-N-acetylglucosamine ⇌ UDP-N-acetyl-D-galactosamine  (cytosol)
   Genes: SKED_RS08410 and SKED_RS07845 and SKED_RS18135 and SKED_RS16690
   KEGG R00418

12. UDP-N-acetyl-D-glucosamine 2-epimerase, EC 5.1.3.14
   UDP-N-acetylglucosamine ⇌ UDP-N-acetyl-D-mannosamine  (cytosol)
   Genes: SKED_RS04245 and SKED_RS04290
   KEGG R00420

Subsystem: Amino sugar and nucleotide sugar metabolism